Reactions with no subsystem in Saccharomyces cerevisiae S288C (part 13 of 25)
Subsystem of GECKO model of TFA model of The Consensus Genome-Scale Metabolic Model of Yeast (SchubertP/DeleteriousGenes), a genome-scale metabolic model of Saccharomyces cerevisiae S288C. It holds 4794 reactions and 1145 genes.

reaction | equation | compartment | EC | gene rule | PMID
V_FU_r_1000: forward use variable for r_1000 | 1000 flux forward coupling for R_r_1000 => 1000 ∆rG' forward coupling for R_r_1000 + simultaneous use for R_r_1000 | cytoplasm | - | - | -
V_FU_r_1006: forward use variable for r_1006 | 1000 flux forward coupling for R_r_1006 => 1000 ∆rG' forward coupling for R_r_1006 | cytoplasm | - | - | -
V_DRG_r_1006: transformed Gibbs energy of reaction for r_1006 | ∆rG' for R_r_1006 <=> ∆rG' forward coupling for R_r_1006 | cytoplasm | - | - | -
V_FU_r_1007: forward use variable for r_1007 | 1000 flux forward coupling for R_r_1007 => 1000 ∆rG' forward coupling for R_r_1007 | cytoplasm | - | - | -
V_DRG_r_1007: transformed Gibbs energy of reaction for r_1007 | ∆rG' for R_r_1007 <=> ∆rG' forward coupling for R_r_1007 | cytoplasm | - | - | -
V_RU_r_1008: reverse use variable for r_1008 | 1000 flux reverse coupling for R_r_1008 => 1000 ∆rG' reverse coupling for R_r_1008 + simultaneous use for R_r_1008 | cytoplasm | - | - | -
V_DRG_r_1008: transformed Gibbs energy of reaction for r_1008 | ∆rG' for R_r_1008 + ∆rG' reverse coupling for R_r_1008 <=> ∆rG' forward coupling for R_r_1008 | cytoplasm | - | - | -
V_FU_r_1008: forward use variable for r_1008 | 1000 flux forward coupling for R_r_1008 => 1000 ∆rG' forward coupling for R_r_1008 + simultaneous use for R_r_1008 | cytoplasm | - | - | -
V_FU_r_1028: forward use variable for r_1028 | 1000 flux forward coupling for R_r_1028 => 1000 ∆rG' forward coupling for R_r_1028 | cytoplasm | - | - | -
V_DRG_r_1028: transformed Gibbs energy of reaction for r_1028 | ∆rG' for R_r_1028 <=> ∆rG' forward coupling for R_r_1028 | cytoplasm | - | - | -
V_RU_r_1095: reverse use variable for r_1095 | 1000 flux reverse coupling for R_r_1095 => 1000 ∆rG' reverse coupling for R_r_1095 + simultaneous use for R_r_1095 | cytoplasm | - | - | -
V_DRG_r_1095: transformed Gibbs energy of reaction for r_1095 | ∆rG' for R_r_1095 + ∆rG' reverse coupling for R_r_1095 <=> ∆rG' forward coupling for R_r_1095 | cytoplasm | - | - | -
V_FU_r_1095: forward use variable for r_1095 | 1000 flux forward coupling for R_r_1095 => 1000 ∆rG' forward coupling for R_r_1095 + simultaneous use for R_r_1095 | cytoplasm | - | - | -
V_FU_r_1130: forward use variable for r_1130 | 1000 flux forward coupling for R_r_1130 => 1000 ∆rG' forward coupling for R_r_1130 | cytoplasm | - | - | -
V_DRG_r_1130: transformed Gibbs energy of reaction for r_1130 | ∆rG' for R_r_1130 <=> ∆rG' forward coupling for R_r_1130 | cytoplasm | - | - | -
V_FU_r_1230: forward use variable for r_1230 | 1000 flux forward coupling for R_r_1230 => 1000 ∆rG' forward coupling for R_r_1230 | cytoplasm | - | - | -
V_DRG_r_1230: transformed Gibbs energy of reaction for r_1230 | ∆rG' for R_r_1230 <=> ∆rG' forward coupling for R_r_1230 | cytoplasm | - | - | -
V_FU_r_1231: forward use variable for r_1231 | 1000 flux forward coupling for R_r_1231 => 1000 ∆rG' forward coupling for R_r_1231 | cytoplasm | - | - | -
V_DRG_r_1231: transformed Gibbs energy of reaction for r_1231 | ∆rG' for R_r_1231 <=> ∆rG' forward coupling for R_r_1231 | cytoplasm | - | - | -
V_FU_r_1232: forward use variable for r_1232 | 1000 flux forward coupling for R_r_1232 => 1000 ∆rG' forward coupling for R_r_1232 | cytoplasm | - | - | -
V_DRG_r_1232: transformed Gibbs energy of reaction for r_1232 | ∆rG' for R_r_1232 <=> ∆rG' forward coupling for R_r_1232 | cytoplasm | - | - | -
V_RU_r_1252: reverse use variable for r_1252 | 1000 flux reverse coupling for R_r_1252 => 1000 ∆rG' reverse coupling for R_r_1252 + simultaneous use for R_r_1252 | cytoplasm | - | - | -
V_DRG_r_1252: transformed Gibbs energy of reaction for r_1252 | ∆rG' for R_r_1252 + ∆rG' reverse coupling for R_r_1252 <=> ∆rG' forward coupling for R_r_1252 | cytoplasm | - | - | -
V_FU_r_1252: forward use variable for r_1252 | 1000 flux forward coupling for R_r_1252 => 1000 ∆rG' forward coupling for R_r_1252 + simultaneous use for R_r_1252 | cytoplasm | - | - | -
V_FU_r_1253: forward use variable for r_1253 | 1000 flux forward coupling for R_r_1253 => 1000 ∆rG' forward coupling for R_r_1253 | cytoplasm | - | - | -
V_RU_r_1261: reverse use variable for r_1261 | 1000 flux reverse coupling for R_r_1261 => 1000 ∆rG' reverse coupling for R_r_1261 + simultaneous use for R_r_1261 | cytoplasm | - | - | -
V_DRG_r_1261: transformed Gibbs energy of reaction for r_1261 | ∆rG' for R_r_1261 + ∆rG' reverse coupling for R_r_1261 <=> ∆rG' forward coupling for R_r_1261 | cytoplasm | - | - | -
V_FU_r_1261: forward use variable for r_1261 | 1000 flux forward coupling for R_r_1261 => 1000 ∆rG' forward coupling for R_r_1261 + simultaneous use for R_r_1261 | cytoplasm | - | - | -
V_RU_r_1263: reverse use variable for r_1263 | 1000 flux reverse coupling for R_r_1263 => 1000 ∆rG' reverse coupling for R_r_1263 + simultaneous use for R_r_1263 | cytoplasm | - | - | -
V_DRG_r_1263: transformed Gibbs energy of reaction for r_1263 | ∆rG' for R_r_1263 + ∆rG' reverse coupling for R_r_1263 <=> ∆rG' forward coupling for R_r_1263 | cytoplasm | - | - | -
V_FU_r_1263: forward use variable for r_1263 | 1000 flux forward coupling for R_r_1263 => 1000 ∆rG' forward coupling for R_r_1263 + simultaneous use for R_r_1263 | cytoplasm | - | - | -
V_FU_r_1275: forward use variable for r_1275 | 1000 flux forward coupling for R_r_1275 => 1000 ∆rG' forward coupling for R_r_1275 | cytoplasm | - | - | -
V_DRG_r_1275: transformed Gibbs energy of reaction for r_1275 | ∆rG' for R_r_1275 <=> ∆rG' forward coupling for R_r_1275 | cytoplasm | - | - | -
V_FU_r_1724: forward use variable for r_1724 | 1000 flux forward coupling for R_r_1724 => 1000 ∆rG' forward coupling for R_r_1724 | cytoplasm | - | - | -
V_DRG_r_1724: transformed Gibbs energy of reaction for r_1724 | ∆rG' for R_r_1724 <=> ∆rG' forward coupling for R_r_1724 | cytoplasm | - | - | -
V_FU_r_1725: forward use variable for r_1725 | 1000 flux forward coupling for R_r_1725 => 1000 ∆rG' forward coupling for R_r_1725 | cytoplasm | - | - | -
V_DRG_r_1725: transformed Gibbs energy of reaction for r_1725 | ∆rG' for R_r_1725 <=> ∆rG' forward coupling for R_r_1725 | cytoplasm | - | - | -
V_RU_r_1827: reverse use variable for r_1827 | 1000 flux reverse coupling for R_r_1827 => 1000 ∆rG' reverse coupling for R_r_1827 + simultaneous use for R_r_1827 | cytoplasm | - | - | -
V_DRG_r_1827: transformed Gibbs energy of reaction for r_1827 | ∆rG' for R_r_1827 + ∆rG' reverse coupling for R_r_1827 <=> ∆rG' forward coupling for R_r_1827 | cytoplasm | - | - | -
V_FU_r_1827: forward use variable for r_1827 | 1000 flux forward coupling for R_r_1827 => 1000 ∆rG' forward coupling for R_r_1827 + simultaneous use for R_r_1827 | cytoplasm | - | - | -
V_FU_r_1838: forward use variable for r_1838 | 1000 flux forward coupling for R_r_1838 => 1000 ∆rG' forward coupling for R_r_1838 | cytoplasm | - | - | -
V_DRG_r_1838: transformed Gibbs energy of reaction for r_1838 | ∆rG' for R_r_1838 <=> ∆rG' forward coupling for R_r_1838 | cytoplasm | - | - | -
V_RU_r_1966: reverse use variable for r_1966 | 1000 flux reverse coupling for R_r_1966 => 1000 ∆rG' reverse coupling for R_r_1966 + simultaneous use for R_r_1966 | cytoplasm | - | - | -
V_DRG_r_1966: transformed Gibbs energy of reaction for r_1966 | ∆rG' for R_r_1966 + ∆rG' reverse coupling for R_r_1966 <=> ∆rG' forward coupling for R_r_1966 | cytoplasm | - | - | -
V_FU_r_1966: forward use variable for r_1966 | 1000 flux forward coupling for R_r_1966 => 1000 ∆rG' forward coupling for R_r_1966 + simultaneous use for R_r_1966 | cytoplasm | - | - | -
V_RU_r_2112: reverse use variable for r_2112 | 1000 flux reverse coupling for R_r_2112 => 1000 ∆rG' reverse coupling for R_r_2112 + simultaneous use for R_r_2112 | cytoplasm | - | - | -
V_DRG_r_2112: transformed Gibbs energy of reaction for r_2112 | ∆rG' for R_r_2112 + ∆rG' reverse coupling for R_r_2112 <=> ∆rG' forward coupling for R_r_2112 | cytoplasm | - | - | -
V_FU_r_2112: forward use variable for r_2112 | 1000 flux forward coupling for R_r_2112 => 1000 ∆rG' forward coupling for R_r_2112 + simultaneous use for R_r_2112 | cytoplasm | - | - | -
V_FU_r_2113: forward use variable for r_2113 | 1000 flux forward coupling for R_r_2113 => 1000 ∆rG' forward coupling for R_r_2113 | cytoplasm | - | - | -
V_DRG_r_2113: transformed Gibbs energy of reaction for r_2113 | ∆rG' for R_r_2113 <=> ∆rG' forward coupling for R_r_2113 | cytoplasm | - | - | -
V_RU_r_2117: reverse use variable for r_2117 | 1000 flux reverse coupling for R_r_2117 => 1000 ∆rG' reverse coupling for R_r_2117 + simultaneous use for R_r_2117 | cytoplasm | - | - | -
V_DRG_r_2117: transformed Gibbs energy of reaction for r_2117 | ∆rG' for R_r_2117 + ∆rG' reverse coupling for R_r_2117 <=> ∆rG' forward coupling for R_r_2117 | cytoplasm | - | - | -
V_FU_r_2117: forward use variable for r_2117 | 1000 flux forward coupling for R_r_2117 => 1000 ∆rG' forward coupling for R_r_2117 + simultaneous use for R_r_2117 | cytoplasm | - | - | -
V_RU_r_2119: reverse use variable for r_2119 | 1000 flux reverse coupling for R_r_2119 => 1000 ∆rG' reverse coupling for R_r_2119 + simultaneous use for R_r_2119 | cytoplasm | - | - | -
V_DRG_r_2119: transformed Gibbs energy of reaction for r_2119 | ∆rG' for R_r_2119 + ∆rG' reverse coupling for R_r_2119 <=> ∆rG' forward coupling for R_r_2119 | cytoplasm | - | - | -
V_FU_r_2119: forward use variable for r_2119 | 1000 flux forward coupling for R_r_2119 => 1000 ∆rG' forward coupling for R_r_2119 + simultaneous use for R_r_2119 | cytoplasm | - | - | -
V_RU_r_2125: reverse use variable for r_2125 | 1000 flux reverse coupling for R_r_2125 => 1000 ∆rG' reverse coupling for R_r_2125 + simultaneous use for R_r_2125 | cytoplasm | - | - | -
V_DRG_r_2125: transformed Gibbs energy of reaction for r_2125 | ∆rG' for R_r_2125 + ∆rG' reverse coupling for R_r_2125 <=> ∆rG' forward coupling for R_r_2125 | cytoplasm | - | - | -
V_FU_r_2125: forward use variable for r_2125 | 1000 flux forward coupling for R_r_2125 => 1000 ∆rG' forward coupling for R_r_2125 + simultaneous use for R_r_2125 | cytoplasm | - | - | -
V_FU_r_2140: forward use variable for r_2140 | 1000 flux forward coupling for R_r_2140 => 1000 ∆rG' forward coupling for R_r_2140 | cytoplasm | - | - | -
V_DRG_r_2140: transformed Gibbs energy of reaction for r_2140 | ∆rG' for R_r_2140 <=> ∆rG' forward coupling for R_r_2140 | cytoplasm | - | - | -
V_FU_r_2141: forward use variable for r_2141 | 1000 flux forward coupling for R_r_2141 => 1000 ∆rG' forward coupling for R_r_2141 | cytoplasm | - | - | -
V_DRG_r_2141: transformed Gibbs energy of reaction for r_2141 | ∆rG' for R_r_2141 <=> ∆rG' forward coupling for R_r_2141 | cytoplasm | - | - | -
V_FU_r_2154: forward use variable for r_2154 | 1000 flux forward coupling for R_r_2154 => 1000 ∆rG' forward coupling for R_r_2154 | cytoplasm | - | - | -
V_DRG_r_2154: transformed Gibbs energy of reaction for r_2154 | ∆rG' for R_r_2154 <=> ∆rG' forward coupling for R_r_2154 | cytoplasm | - | - | -
V_FU_r_2155: forward use variable for r_2155 | 1000 flux forward coupling for R_r_2155 => 1000 ∆rG' forward coupling for R_r_2155 | cytoplasm | - | - | -
V_DRG_r_2155: transformed Gibbs energy of reaction for r_2155 | ∆rG' for R_r_2155 <=> ∆rG' forward coupling for R_r_2155 | cytoplasm | - | - | -
V_FU_r_2156: forward use variable for r_2156 | 1000 flux forward coupling for R_r_2156 => 1000 ∆rG' forward coupling for R_r_2156 | cytoplasm | - | - | -
V_DRG_r_2156: transformed Gibbs energy of reaction for r_2156 | ∆rG' for R_r_2156 <=> ∆rG' forward coupling for R_r_2156 | cytoplasm | - | - | -
V_FU_r_2161: forward use variable for r_2161 | 1000 flux forward coupling for R_r_2161 => 1000 ∆rG' forward coupling for R_r_2161 | cytoplasm | - | - | -
V_DRG_r_2161: transformed Gibbs energy of reaction for r_2161 | ∆rG' for R_r_2161 <=> ∆rG' forward coupling for R_r_2161 | cytoplasm | - | - | -
V_FU_r_2163: forward use variable for r_2163 | 1000 flux forward coupling for R_r_2163 => 1000 ∆rG' forward coupling for R_r_2163 | cytoplasm | - | - | -
V_DRG_r_2163: transformed Gibbs energy of reaction for r_2163 | ∆rG' for R_r_2163 <=> ∆rG' forward coupling for R_r_2163 | cytoplasm | - | - | -
V_RU_r_2168: reverse use variable for r_2168 | 1000 flux reverse coupling for R_r_2168 => 1000 ∆rG' reverse coupling for R_r_2168 + simultaneous use for R_r_2168 | cytoplasm | - | - | -
V_DRG_r_2168: transformed Gibbs energy of reaction for r_2168 | ∆rG' for R_r_2168 + ∆rG' reverse coupling for R_r_2168 <=> ∆rG' forward coupling for R_r_2168 | cytoplasm | - | - | -
V_FU_r_2168: forward use variable for r_2168 | 1000 flux forward coupling for R_r_2168 => 1000 ∆rG' forward coupling for R_r_2168 + simultaneous use for R_r_2168 | cytoplasm | - | - | -
V_RU_r_2170: reverse use variable for r_2170 | 1000 flux reverse coupling for R_r_2170 => 1000 ∆rG' reverse coupling for R_r_2170 + simultaneous use for R_r_2170 | cytoplasm | - | - | -
V_DRG_r_2170: transformed Gibbs energy of reaction for r_2170 | ∆rG' for R_r_2170 + ∆rG' reverse coupling for R_r_2170 <=> ∆rG' forward coupling for R_r_2170 | cytoplasm | - | - | -
V_FU_r_2170: forward use variable for r_2170 | 1000 flux forward coupling for R_r_2170 => 1000 ∆rG' forward coupling for R_r_2170 + simultaneous use for R_r_2170 | cytoplasm | - | - | -
V_FU_r_2175: forward use variable for r_2175 | 1000 flux forward coupling for R_r_2175 => 1000 ∆rG' forward coupling for R_r_2175 | cytoplasm | - | - | -
V_DRG_r_2175: transformed Gibbs energy of reaction for r_2175 | ∆rG' for R_r_2175 <=> ∆rG' forward coupling for R_r_2175 | cytoplasm | - | - | -
V_FU_r_2176: forward use variable for r_2176 | 1000 flux forward coupling for R_r_2176 => 1000 ∆rG' forward coupling for R_r_2176 | cytoplasm | - | - | -
V_DRG_r_2176: transformed Gibbs energy of reaction for r_2176 | ∆rG' for R_r_2176 <=> ∆rG' forward coupling for R_r_2176 | cytoplasm | - | - | -
V_FU_r_2177: forward use variable for r_2177 | 1000 flux forward coupling for R_r_2177 => 1000 ∆rG' forward coupling for R_r_2177 | cytoplasm | - | - | -
V_DRG_r_2177: transformed Gibbs energy of reaction for r_2177 | ∆rG' for R_r_2177 <=> ∆rG' forward coupling for R_r_2177 | cytoplasm | - | - | -
V_FU_r_2181: forward use variable for r_2181 | 1000 flux forward coupling for R_r_2181 => 1000 ∆rG' forward coupling for R_r_2181 | cytoplasm | - | - | -
V_DRG_r_2181: transformed Gibbs energy of reaction for r_2181 | ∆rG' for R_r_2181 <=> ∆rG' forward coupling for R_r_2181 | cytoplasm | - | - | -
V_FU_r_2183: forward use variable for r_2183 | 1000 flux forward coupling for R_r_2183 => 1000 ∆rG' forward coupling for R_r_2183 | cytoplasm | - | - | -
V_DRG_r_2183: transformed Gibbs energy of reaction for r_2183 | ∆rG' for R_r_2183 <=> ∆rG' forward coupling for R_r_2183 | cytoplasm | - | - | -
V_RU_r_2196: reverse use variable for r_2196 | 1000 flux reverse coupling for R_r_2196 => 1000 ∆rG' reverse coupling for R_r_2196 + simultaneous use for R_r_2196 | cytoplasm | - | - | -
V_DRG_r_2196: transformed Gibbs energy of reaction for r_2196 | ∆rG' for R_r_2196 + ∆rG' reverse coupling for R_r_2196 <=> ∆rG' forward coupling for R_r_2196 | cytoplasm | - | - | -
V_FU_r_2196: forward use variable for r_2196 | 1000 flux forward coupling for R_r_2196 => 1000 ∆rG' forward coupling for R_r_2196 + simultaneous use for R_r_2196 | cytoplasm | - | - | -
V_RU_r_2198: reverse use variable for r_2198 | 1000 flux reverse coupling for R_r_2198 => 1000 ∆rG' reverse coupling for R_r_2198 + simultaneous use for R_r_2198 | cytoplasm | - | - | -
V_DRG_r_2198: transformed Gibbs energy of reaction for r_2198 | ∆rG' for R_r_2198 + ∆rG' reverse coupling for R_r_2198 <=> ∆rG' forward coupling for R_r_2198 | cytoplasm | - | - | -
V_FU_r_2198: forward use variable for r_2198 | 1000 flux forward coupling for R_r_2198 => 1000 ∆rG' forward coupling for R_r_2198 + simultaneous use for R_r_2198 | cytoplasm | - | - | -
V_RU_r_2199: reverse use variable for r_2199 | 1000 flux reverse coupling for R_r_2199 => 1000 ∆rG' reverse coupling for R_r_2199 + simultaneous use for R_r_2199 | cytoplasm | - | - | -
V_DRG_r_2199: transformed Gibbs energy of reaction for r_2199 | ∆rG' for R_r_2199 + ∆rG' reverse coupling for R_r_2199 <=> ∆rG' forward coupling for R_r_2199 | cytoplasm | - | - | -
V_FU_r_2199: forward use variable for r_2199 | 1000 flux forward coupling for R_r_2199 => 1000 ∆rG' forward coupling for R_r_2199 + simultaneous use for R_r_2199 | cytoplasm | - | - | -
V_RU_r_2202: reverse use variable for r_2202 | 1000 flux reverse coupling for R_r_2202 => 1000 ∆rG' reverse coupling for R_r_2202 + simultaneous use for R_r_2202 | cytoplasm | - | - | -
V_DRG_r_2202: transformed Gibbs energy of reaction for r_2202 | ∆rG' for R_r_2202 + ∆rG' reverse coupling for R_r_2202 <=> ∆rG' forward coupling for R_r_2202 | cytoplasm | - | - | -
V_FU_r_2202: forward use variable for r_2202 | 1000 flux forward coupling for R_r_2202 => 1000 ∆rG' forward coupling for R_r_2202 + simultaneous use for R_r_2202 | cytoplasm | - | - | -
V_RU_r_2204: reverse use variable for r_2204 | 1000 flux reverse coupling for R_r_2204 => 1000 ∆rG' reverse coupling for R_r_2204 + simultaneous use for R_r_2204 | cytoplasm | - | - | -
V_DRG_r_2204: transformed Gibbs energy of reaction for r_2204 | ∆rG' for R_r_2204 + ∆rG' reverse coupling for R_r_2204 <=> ∆rG' forward coupling for R_r_2204 | cytoplasm | - | - | -
V_FU_r_2204: forward use variable for r_2204 | 1000 flux forward coupling for R_r_2204 => 1000 ∆rG' forward coupling for R_r_2204 + simultaneous use for R_r_2204 | cytoplasm | - | - | -
V_RU_r_2205: reverse use variable for r_2205 | 1000 flux reverse coupling for R_r_2205 => 1000 ∆rG' reverse coupling for R_r_2205 + simultaneous use for R_r_2205 | cytoplasm | - | - | -
V_DRG_r_2205: transformed Gibbs energy of reaction for r_2205 | ∆rG' for R_r_2205 + ∆rG' reverse coupling for R_r_2205 <=> ∆rG' forward coupling for R_r_2205 | cytoplasm | - | - | -
V_FU_r_2205: forward use variable for r_2205 | 1000 flux forward coupling for R_r_2205 => 1000 ∆rG' forward coupling for R_r_2205 + simultaneous use for R_r_2205 | cytoplasm | - | - | -
V_RU_r_2207: reverse use variable for r_2207 | 1000 flux reverse coupling for R_r_2207 => 1000 ∆rG' reverse coupling for R_r_2207 + simultaneous use for R_r_2207 | cytoplasm | - | - | -
V_DRG_r_2207: transformed Gibbs energy of reaction for r_2207 | ∆rG' for R_r_2207 + ∆rG' reverse coupling for R_r_2207 <=> ∆rG' forward coupling for R_r_2207 | cytoplasm | - | - | -
V_FU_r_2207: forward use variable for r_2207 | 1000 flux forward coupling for R_r_2207 => 1000 ∆rG' forward coupling for R_r_2207 + simultaneous use for R_r_2207 | cytoplasm | - | - | -
V_RU_r_2208: reverse use variable for r_2208 | 1000 flux reverse coupling for R_r_2208 => 1000 ∆rG' reverse coupling for R_r_2208 + simultaneous use for R_r_2208 | cytoplasm | - | - | -
V_DRG_r_2208: transformed Gibbs energy of reaction for r_2208 | ∆rG' for R_r_2208 + ∆rG' reverse coupling for R_r_2208 <=> ∆rG' forward coupling for R_r_2208 | cytoplasm | - | - | -
V_FU_r_2208: forward use variable for r_2208 | 1000 flux forward coupling for R_r_2208 => 1000 ∆rG' forward coupling for R_r_2208 + simultaneous use for R_r_2208 | cytoplasm | - | - | -
V_RU_r_2211: reverse use variable for r_2211 | 1000 flux reverse coupling for R_r_2211 => 1000 ∆rG' reverse coupling for R_r_2211 + simultaneous use for R_r_2211 | cytoplasm | - | - | -
V_DRG_r_2211: transformed Gibbs energy of reaction for r_2211 | ∆rG' for R_r_2211 + ∆rG' reverse coupling for R_r_2211 <=> ∆rG' forward coupling for R_r_2211 | cytoplasm | - | - | -
V_FU_r_2211: forward use variable for r_2211 | 1000 flux forward coupling for R_r_2211 => 1000 ∆rG' forward coupling for R_r_2211 + simultaneous use for R_r_2211 | cytoplasm | - | - | -
V_RU_r_2214: reverse use variable for r_2214 | 1000 flux reverse coupling for R_r_2214 => 1000 ∆rG' reverse coupling for R_r_2214 + simultaneous use for R_r_2214 | cytoplasm | - | - | -
V_DRG_r_2214: transformed Gibbs energy of reaction for r_2214 | ∆rG' for R_r_2214 + ∆rG' reverse coupling for R_r_2214 <=> ∆rG' forward coupling for R_r_2214 | cytoplasm | - | - | -
V_FU_r_2214: forward use variable for r_2214 | 1000 flux forward coupling for R_r_2214 => 1000 ∆rG' forward coupling for R_r_2214 + simultaneous use for R_r_2214 | cytoplasm | - | - | -
V_RU_r_2217: reverse use variable for r_2217 | 1000 flux reverse coupling for R_r_2217 => 1000 ∆rG' reverse coupling for R_r_2217 + simultaneous use for R_r_2217 | cytoplasm | - | - | -
V_DRG_r_2217: transformed Gibbs energy of reaction for r_2217 | ∆rG' for R_r_2217 + ∆rG' reverse coupling for R_r_2217 <=> ∆rG' forward coupling for R_r_2217 | cytoplasm | - | - | -
V_FU_r_2217: forward use variable for r_2217 | 1000 flux forward coupling for R_r_2217 => 1000 ∆rG' forward coupling for R_r_2217 + simultaneous use for R_r_2217 | cytoplasm | - | - | -
V_FU_r_2219: forward use variable for r_2219 | 1000 flux forward coupling for R_r_2219 => 1000 ∆rG' forward coupling for R_r_2219 | cytoplasm | - | - | -
V_DRG_r_2219: transformed Gibbs energy of reaction for r_2219 | ∆rG' for R_r_2219 <=> ∆rG' forward coupling for R_r_2219 | cytoplasm | - | - | -
V_FU_r_2220: forward use variable for r_2220 | 1000 flux forward coupling for R_r_2220 => 1000 ∆rG' forward coupling for R_r_2220 | cytoplasm | - | - | -
V_DRG_r_2220: transformed Gibbs energy of reaction for r_2220 | ∆rG' for R_r_2220 <=> ∆rG' forward coupling for R_r_2220 | cytoplasm | - | - | -
V_FU_r_2224: forward use variable for r_2224 | 1000 flux forward coupling for R_r_2224 => 1000 ∆rG' forward coupling for R_r_2224 | cytoplasm | - | - | -
V_DRG_r_2224: transformed Gibbs energy of reaction for r_2224 | ∆rG' for R_r_2224 <=> ∆rG' forward coupling for R_r_2224 | cytoplasm | - | - | -
V_FU_r_2225: forward use variable for r_2225 | 1000 flux forward coupling for R_r_2225 => 1000 ∆rG' forward coupling for R_r_2225 | cytoplasm | - | - | -
V_DRG_r_2225: transformed Gibbs energy of reaction for r_2225 | ∆rG' for R_r_2225 <=> ∆rG' forward coupling for R_r_2225 | cytoplasm | - | - | -
V_FU_r_2228: forward use variable for r_2228 | 1000 flux forward coupling for R_r_2228 => 1000 ∆rG' forward coupling for R_r_2228 | cytoplasm | - | - | -
V_DRG_r_2228: transformed Gibbs energy of reaction for r_2228 | ∆rG' for R_r_2228 <=> ∆rG' forward coupling for R_r_2228 | cytoplasm | - | - | -
V_FU_r_2232: forward use variable for r_2232 | 1000 flux forward coupling for R_r_2232 => 1000 ∆rG' forward coupling for R_r_2232 | cytoplasm | - | - | -
V_DRG_r_2232: transformed Gibbs energy of reaction for r_2232 | ∆rG' for R_r_2232 <=> ∆rG' forward coupling for R_r_2232 | cytoplasm | - | - | -
V_FU_r_2235: forward use variable for r_2235 | 1000 flux forward coupling for R_r_2235 => 1000 ∆rG' forward coupling for R_r_2235 | cytoplasm | - | - | -
V_DRG_r_2235: transformed Gibbs energy of reaction for r_2235 | ∆rG' for R_r_2235 <=> ∆rG' forward coupling for R_r_2235 | cytoplasm | - | - | -
V_FU_r_2238: forward use variable for r_2238 | 1000 flux forward coupling for R_r_2238 => 1000 ∆rG' forward coupling for R_r_2238 | cytoplasm | - | - | -
V_DRG_r_2238: transformed Gibbs energy of reaction for r_2238 | ∆rG' for R_r_2238 <=> ∆rG' forward coupling for R_r_2238 | cytoplasm | - | - | -
V_FU_r_2254: forward use variable for r_2254 | 1000 flux forward coupling for R_r_2254 => 1000 ∆rG' forward coupling for R_r_2254 | cytoplasm | - | - | -
V_DRG_r_2254: transformed Gibbs energy of reaction for r_2254 | ∆rG' for R_r_2254 <=> ∆rG' forward coupling for R_r_2254 | cytoplasm | - | - | -
V_FU_r_2271: forward use variable for r_2271 | 1000 flux forward coupling for R_r_2271 => 1000 ∆rG' forward coupling for R_r_2271 | cytoplasm | - | - | -
V_DRG_r_2271: transformed Gibbs energy of reaction for r_2271 | ∆rG' for R_r_2271 <=> ∆rG' forward coupling for R_r_2271 | cytoplasm | - | - | -
V_FU_r_4042: forward use variable for r_4042 | 1000 flux forward coupling for R_r_4042 => 1000 ∆rG' forward coupling for R_r_4042 | cytoplasm | - | - | -
V_RU_r_4154: reverse use variable for r_4154 | 1000 flux reverse coupling for R_r_4154 => 1000 ∆rG' reverse coupling for R_r_4154 + simultaneous use for R_r_4154 | cytoplasm | - | - | -
V_DRG_r_4154: transformed Gibbs energy of reaction for r_4154 | ∆rG' for R_r_4154 + ∆rG' reverse coupling for R_r_4154 <=> ∆rG' forward coupling for R_r_4154 | cytoplasm | - | - | -
V_FU_r_4154: forward use variable for r_4154 | 1000 flux forward coupling for R_r_4154 => 1000 ∆rG' forward coupling for R_r_4154 + simultaneous use for R_r_4154 | cytoplasm | - | - | -
V_RU_r_4164: reverse use variable for r_4164 | 1000 flux reverse coupling for R_r_4164 => 1000 ∆rG' reverse coupling for R_r_4164 + simultaneous use for R_r_4164 | cytoplasm | - | - | -
V_DRG_r_4164: transformed Gibbs energy of reaction for r_4164 | ∆rG' for R_r_4164 + ∆rG' reverse coupling for R_r_4164 <=> ∆rG' forward coupling for R_r_4164 | cytoplasm | - | - | -
V_FU_r_4164: forward use variable for r_4164 | 1000 flux forward coupling for R_r_4164 => 1000 ∆rG' forward coupling for R_r_4164 + simultaneous use for R_r_4164 | cytoplasm | - | - | -
V_RU_r_4174: reverse use variable for r_4174 | 1000 flux reverse coupling for R_r_4174 => 1000 ∆rG' reverse coupling for R_r_4174 + simultaneous use for R_r_4174 | cytoplasm | - | - | -
V_DRG_r_4174: transformed Gibbs energy of reaction for r_4174 | ∆rG' for R_r_4174 + ∆rG' reverse coupling for R_r_4174 <=> ∆rG' forward coupling for R_r_4174 | cytoplasm | - | - | -
V_FU_r_4174: forward use variable for r_4174 | 1000 flux forward coupling for R_r_4174 => 1000 ∆rG' forward coupling for R_r_4174 + simultaneous use for R_r_4174 | cytoplasm | - | - | -
V_RU_r_4176: reverse use variable for r_4176 | 1000 flux reverse coupling for R_r_4176 => 1000 ∆rG' reverse coupling for R_r_4176 + simultaneous use for R_r_4176 | cytoplasm | - | - | -
V_DRG_r_4176: transformed Gibbs energy of reaction for r_4176 | ∆rG' for R_r_4176 + ∆rG' reverse coupling for R_r_4176 <=> ∆rG' forward coupling for R_r_4176 | cytoplasm | - | - | -
V_FU_r_4176: forward use variable for r_4176 | 1000 flux forward coupling for R_r_4176 => 1000 ∆rG' forward coupling for R_r_4176 + simultaneous use for R_r_4176 | cytoplasm | - | - | -
V_RU_r_4184: reverse use variable for r_4184 | 1000 flux reverse coupling for R_r_4184 => 1000 ∆rG' reverse coupling for R_r_4184 + simultaneous use for R_r_4184 | cytoplasm | - | - | -
V_DRG_r_4184: transformed Gibbs energy of reaction for r_4184 | ∆rG' for R_r_4184 + ∆rG' reverse coupling for R_r_4184 <=> ∆rG' forward coupling for R_r_4184 | cytoplasm | - | - | -
V_FU_r_4184: forward use variable for r_4184 | 1000 flux forward coupling for R_r_4184 => 1000 ∆rG' forward coupling for R_r_4184 + simultaneous use for R_r_4184 | cytoplasm | - | - | -
V_RU_r_4189: reverse use variable for r_4189 | 1000 flux reverse coupling for R_r_4189 => 1000 ∆rG' reverse coupling for R_r_4189 + simultaneous use for R_r_4189 | cytoplasm | - | - | -
V_DRG_r_4189: transformed Gibbs energy of reaction for r_4189 | ∆rG' for R_r_4189 + ∆rG' reverse coupling for R_r_4189 <=> ∆rG' forward coupling for R_r_4189 | cytoplasm | - | - | -
V_FU_r_4189: forward use variable for r_4189 | 1000 flux forward coupling for R_r_4189 => 1000 ∆rG' forward coupling for R_r_4189 + simultaneous use for R_r_4189 | cytoplasm | - | - | -
V_RU_r_4204: reverse use variable for r_4204 | 1000 flux reverse coupling for R_r_4204 => 1000 ∆rG' reverse coupling for R_r_4204 + simultaneous use for R_r_4204 | cytoplasm | - | - | -
V_DRG_r_4204: transformed Gibbs energy of reaction for r_4204 | ∆rG' for R_r_4204 + ∆rG' reverse coupling for R_r_4204 <=> ∆rG' forward coupling for R_r_4204 | cytoplasm | - | - | -
V_FU_r_4204: forward use variable for r_4204 | 1000 flux forward coupling for R_r_4204 => 1000 ∆rG' forward coupling for R_r_4204 + simultaneous use for R_r_4204 | cytoplasm | - | - | -
V_RU_r_4206: reverse use variable for r_4206 | 1000 flux reverse coupling for R_r_4206 => 1000 ∆rG' reverse coupling for R_r_4206 + simultaneous use for R_r_4206 | cytoplasm | - | - | -
V_DRG_r_4206: transformed Gibbs energy of reaction for r_4206 | ∆rG' for R_r_4206 + ∆rG' reverse coupling for R_r_4206 <=> ∆rG' forward coupling for R_r_4206 | cytoplasm | - | - | -
V_FU_r_4206: forward use variable for r_4206 | 1000 flux forward coupling for R_r_4206 => 1000 ∆rG' forward coupling for R_r_4206 + simultaneous use for R_r_4206 | cytoplasm | - | - | -
V_RU_r_4209: reverse use variable for r_4209 | 1000 flux reverse coupling for R_r_4209 => 1000 ∆rG' reverse coupling for R_r_4209 + simultaneous use for R_r_4209 | cytoplasm | - | - | -
V_DRG_r_4209: transformed Gibbs energy of reaction for r_4209 | ∆rG' for R_r_4209 + ∆rG' reverse coupling for R_r_4209 <=> ∆rG' forward coupling for R_r_4209 | cytoplasm | - | - | -
V_FU_r_4209: forward use variable for r_4209 | 1000 flux forward coupling for R_r_4209 => 1000 ∆rG' forward coupling for R_r_4209 + simultaneous use for R_r_4209 | cytoplasm | - | - | -
V_RU_r_4210: reverse use variable for r_4210 | 1000 flux reverse coupling for R_r_4210 => 1000 ∆rG' reverse coupling for R_r_4210 + simultaneous use for R_r_4210 | cytoplasm | - | - | -
V_DRG_r_4210: transformed Gibbs energy of reaction for r_4210 | ∆rG' for R_r_4210 + ∆rG' reverse coupling for R_r_4210 <=> ∆rG' forward coupling for R_r_4210 | cytoplasm | - | - | -
V_FU_r_4210: forward use variable for r_4210 | 1000 flux forward coupling for R_r_4210 => 1000 ∆rG' forward coupling for R_r_4210 + simultaneous use for R_r_4210 | cytoplasm | - | - | -
V_RU_r_4217: reverse use variable for r_4217 | 1000 flux reverse coupling for R_r_4217 => 1000 ∆rG' reverse coupling for R_r_4217 + simultaneous use for R_r_4217 | cytoplasm | - | - | -
V_DRG_r_4217: transformed Gibbs energy of reaction for r_4217 | ∆rG' for R_r_4217 + ∆rG' reverse coupling for R_r_4217 <=> ∆rG' forward coupling for R_r_4217 | cytoplasm | - | - | -
V_FU_r_4217: forward use variable for r_4217 | 1000 flux forward coupling for R_r_4217 => 1000 ∆rG' forward coupling for R_r_4217 + simultaneous use for R_r_4217 | cytoplasm | - | - | -
V_FU_r_4223: forward use variable for r_4223 | 1000 flux forward coupling for R_r_4223 => 1000 ∆rG' forward coupling for R_r_4223 | cytoplasm | - | - | -
V_RU_r_4231: reverse use variable for r_4231 | 1000 flux reverse coupling for R_r_4231 => 1000 ∆rG' reverse coupling for R_r_4231 + simultaneous use for R_r_4231 | cytoplasm | - | - | -
V_DRG_r_4231: transformed Gibbs energy of reaction for r_4231 | ∆rG' for R_r_4231 + ∆rG' reverse coupling for R_r_4231 <=> ∆rG' forward coupling for R_r_4231 | cytoplasm | - | - | -
V_FU_r_4231: forward use variable for r_4231 | 1000 flux forward coupling for R_r_4231 => 1000 ∆rG' forward coupling for R_r_4231 + simultaneous use for R_r_4231 | cytoplasm | - | - | -
V_RU_r_4275: reverse use variable for r_4275 | 1000 flux reverse coupling for R_r_4275 => 1000 ∆rG' reverse coupling for R_r_4275 + simultaneous use for R_r_4275 | cytoplasm | - | - | -
V_DRG_r_4275: transformed Gibbs energy of reaction for r_4275 | ∆rG' for R_r_4275 + ∆rG' reverse coupling for R_r_4275 <=> ∆rG' forward coupling for R_r_4275 | cytoplasm | - | - | -
V_FU_r_4275: forward use variable for r_4275 | 1000 flux forward coupling for R_r_4275 => 1000 ∆rG' forward coupling for R_r_4275 + simultaneous use for R_r_4275 | cytoplasm | - | - | -
V_RU_r_4276: reverse use variable for r_4276 | 1000 flux reverse coupling for R_r_4276 => 1000 ∆rG' reverse coupling for R_r_4276 + simultaneous use for R_r_4276 | cytoplasm | - | - | -
V_DRG_r_4276: transformed Gibbs energy of reaction for r_4276 | ∆rG' for R_r_4276 + ∆rG' reverse coupling for R_r_4276 <=> ∆rG' forward coupling for R_r_4276 | cytoplasm | - | - | -
V_FU_r_4276: forward use variable for r_4276 | 1000 flux forward coupling for R_r_4276 => 1000 ∆rG' forward coupling for R_r_4276 + simultaneous use for R_r_4276 | cytoplasm | - | - | -
V_FU_r_4283: forward use variable for r_4283 | 1000 flux forward coupling for R_r_4283 => 1000 ∆rG' forward coupling for R_r_4283 | cytoplasm | - | - | -
V_DRG_r_4283: transformed Gibbs energy of reaction for r_4283 | ∆rG' for R_r_4283 <=> ∆rG' forward coupling for R_r_4283 | cytoplasm | - | - | -
V_RU_r_4297: reverse use variable for r_4297 | 1000 flux reverse coupling for R_r_4297 => 1000 ∆rG' reverse coupling for R_r_4297 + simultaneous use for R_r_4297 | cytoplasm | - | - | -
V_DRG_r_4297: transformed Gibbs energy of reaction for r_4297 | ∆rG' for R_r_4297 + ∆rG' reverse coupling for R_r_4297 <=> ∆rG' forward coupling for R_r_4297 | cytoplasm | - | - | -
V_FU_r_4297: forward use variable for r_4297 | 1000 flux forward coupling for R_r_4297 => 1000 ∆rG' forward coupling for R_r_4297 + simultaneous use for R_r_4297 | cytoplasm | - | - | -
V_RU_r_4298: reverse use variable for r_4298 | 1000 flux reverse coupling for R_r_4298 => 1000 ∆rG' reverse coupling for R_r_4298 + simultaneous use for R_r_4298 | cytoplasm | - | - | -
V_DRG_r_4298: transformed Gibbs energy of reaction for r_4298 | ∆rG' for R_r_4298 + ∆rG' reverse coupling for R_r_4298 <=> ∆rG' forward coupling for R_r_4298 | cytoplasm | - | - | -
V_FU_r_4298: forward use variable for r_4298 | 1000 flux forward coupling for R_r_4298 => 1000 ∆rG' forward coupling for R_r_4298 + simultaneous use for R_r_4298 | cytoplasm | - | - | -
V_RU_r_4299: reverse use variable for r_4299 | 1000 flux reverse coupling for R_r_4299 => 1000 ∆rG' reverse coupling for R_r_4299 + simultaneous use for R_r_4299 | cytoplasm | - | - | -
V_DRG_r_4299: transformed Gibbs energy of reaction for r_4299 | ∆rG' for R_r_4299 + ∆rG' reverse coupling for R_r_4299 <=> ∆rG' forward coupling for R_r_4299 | cytoplasm | - | - | -
V_FU_r_4299: forward use variable for r_4299 | 1000 flux forward coupling for R_r_4299 => 1000 ∆rG' forward coupling for R_r_4299 + simultaneous use for R_r_4299 | cytoplasm | - | - | -
V_RU_r_4301: reverse use variable for r_4301 | 1000 flux reverse coupling for R_r_4301 => 1000 ∆rG' reverse coupling for R_r_4301 + simultaneous use for R_r_4301 | cytoplasm | - | - | -
V_DRG_r_4301: transformed Gibbs energy of reaction for r_4301 | ∆rG' for R_r_4301 + ∆rG' reverse coupling for R_r_4301 <=> ∆rG' forward coupling for R_r_4301 | cytoplasm | - | - | -
V_FU_r_4301: forward use variable for r_4301 | 1000 flux forward coupling for R_r_4301 => 1000 ∆rG' forward coupling for R_r_4301 + simultaneous use for R_r_4301 | cytoplasm | - | - | -
V_RU_r_4303: reverse use variable for r_4303 | 1000 flux reverse coupling for R_r_4303 => 1000 ∆rG' reverse coupling for R_r_4303 + simultaneous use for R_r_4303 | cytoplasm | - | - | -
V_DRG_r_4303: transformed Gibbs energy of reaction for r_4303 | ∆rG' for R_r_4303 + ∆rG' reverse coupling for R_r_4303 <=> ∆rG' forward coupling for R_r_4303 | cytoplasm | - | - | -
V_FU_r_4303: forward use variable for r_4303 | 1000 flux forward coupling for R_r_4303 => 1000 ∆rG' forward coupling for R_r_4303 + simultaneous use for R_r_4303 | cytoplasm | - | - | -
V_RU_r_4304: reverse use variable for r_4304 | 1000 flux reverse coupling for R_r_4304 => 1000 ∆rG' reverse coupling for R_r_4304 + simultaneous use for R_r_4304 | cytoplasm | - | - | -
V_DRG_r_4304: transformed Gibbs energy of reaction for r_4304 | ∆rG' for R_r_4304 + ∆rG' reverse coupling for R_r_4304 <=> ∆rG' forward coupling for R_r_4304 | cytoplasm | - | - | -
V_FU_r_4304: forward use variable for r_4304 | 1000 flux forward coupling for R_r_4304 => 1000 ∆rG' forward coupling for R_r_4304 + simultaneous use for R_r_4304 | cytoplasm | - | - | -
V_RU_r_4305: reverse use variable for r_4305 | 1000 flux reverse coupling for R_r_4305 => 1000 ∆rG' reverse coupling for R_r_4305 + simultaneous use for R_r_4305 | cytoplasm | - | - | -
V_DRG_r_4305: transformed Gibbs energy of reaction for r_4305 | ∆rG' for R_r_4305 + ∆rG' reverse coupling for R_r_4305 <=> ∆rG' forward coupling for R_r_4305 | cytoplasm | - | - | -
V_FU_r_4305: forward use variable for r_4305 | 1000 flux forward coupling for R_r_4305 => 1000 ∆rG' forward coupling for R_r_4305 + simultaneous use for R_r_4305 | cytoplasm | - | - | -
V_RU_r_4306: reverse use variable for r_4306 | 1000 flux reverse coupling for R_r_4306 => 1000 ∆rG' reverse coupling for R_r_4306 + simultaneous use for R_r_4306 | cytoplasm | - | - | -
V_DRG_r_4306: transformed Gibbs energy of reaction for r_4306 | ∆rG' for R_r_4306 + ∆rG' reverse coupling for R_r_4306 <=> ∆rG' forward coupling for R_r_4306 | cytoplasm | - | - | -
V_FU_r_4306: forward use variable for r_4306 | 1000 flux forward coupling for R_r_4306 => 1000 ∆rG' forward coupling for R_r_4306 + simultaneous use for R_r_4306 | cytoplasm | - | - | -
V_RU_r_4307: reverse use variable for r_4307 | 1000 flux reverse coupling for R_r_4307 => 1000 ∆rG' reverse coupling for R_r_4307 + simultaneous use for R_r_4307 | cytoplasm | - | - | -
V_DRG_r_4307: transformed Gibbs energy of reaction for r_4307 | ∆rG' for R_r_4307 + ∆rG' reverse coupling for R_r_4307 <=> ∆rG' forward coupling for R_r_4307 | cytoplasm | - | - | -
V_FU_r_4307: forward use variable for r_4307 | 1000 flux forward coupling for R_r_4307 => 1000 ∆rG' forward coupling for R_r_4307 + simultaneous use for R_r_4307 | cytoplasm | - | - | -
V_RU_r_4312: reverse use variable for r_4312 | 1000 flux reverse coupling for R_r_4312 => 1000 ∆rG' reverse coupling for R_r_4312 + simultaneous use for R_r_4312 | cytoplasm | - | - | -
V_DRG_r_4312: transformed Gibbs energy of reaction for r_4312 | ∆rG' for R_r_4312 + ∆rG' reverse coupling for R_r_4312 <=> ∆rG' forward coupling for R_r_4312 | cytoplasm | - | - | -
V_FU_r_4312: forward use variable for r_4312 | 1000 flux forward coupling for R_r_4312 => 1000 ∆rG' forward coupling for R_r_4312 + simultaneous use for R_r_4312 | cytoplasm | - | - | -
V_RU_r_4318: reverse use variable for r_4318 | 1000 flux reverse coupling for R_r_4318 => 1000 ∆rG' reverse coupling for R_r_4318 + simultaneous use for R_r_4318 | cytoplasm | - | - | -